Reactions with no subsystem in Liquorilactobacillus cacaonum DSM 21116 (part 1 of 2)
Subsystem of Lactobacillus cacaonum DSM 21116 (Tjmoutinho/Lactobacillus), a genome-scale metabolic model of Liquorilactobacillus cacaonum DSM 21116. It holds 288 reactions and 206 genes.

1. N-Acyl-L-aspartate amidohydrolase (rxn00390_c), EC 3.5.1.15
   H2O + N-Acyl-L-aspartate ⇌ L-Aspartate + Carboxylic acid  (cytosol)
   Genes: 1423729_._3_._peg_._1429

2. aminopeptidase (rxn12637_c), EC 3.4.13.18
   H2O + gly-asp-L ⇌ Glycine + L-Aspartate  (cytosol)
   Genes: (1423729_._3_._peg_._1180 or 1423729_._3_._peg_._91) or 1423729_._3_._peg_._1105

3. Gly-Phe aminopeptidase (rxn12846_c), EC 3.4.11.2
   H2O + Gly-Phe ⇌ Glycine + L-Phenylalanine  (cytosol)
   Genes: (1423729_._3_._peg_._1180 or 1423729_._3_._peg_._91) or 1423729_._3_._peg_._1105

4. aminopeptidase (rxn12641_c), EC 3.4.13.18
   H2O + L-alanylglycine ⇌ Glycine + L-Alanine  (cytosol)
   Genes: (1423729_._3_._peg_._1180 or 1423729_._3_._peg_._91) or 1423729_._3_._peg_._1105

5. Gly-Try aminopeptidase (rxn12847_c), EC 3.4.11.2
   H2O + Gly-Tyr ⇌ Glycine + L-Tyrosine  (cytosol)
   Genes: (1423729_._3_._peg_._1180 or 1423729_._3_._peg_._91) or 1423729_._3_._peg_._1105

6. aminopeptidase (rxn12646_c), EC 3.4.13.18
   H2O + Gly-Gln ⇌ Glycine + L-Glutamine  (cytosol)
   Genes: (1423729_._3_._peg_._1180 or 1423729_._3_._peg_._91) or 1423729_._3_._peg_._1105

7. Gly-Cys aminopeptidase (rxn12844_c), EC 3.4.11.2
   H2O + Gly-Cys ⇌ Glycine + L-Cysteine  (cytosol)
   Genes: (1423729_._3_._peg_._1180 or 1423729_._3_._peg_._91) or 1423729_._3_._peg_._1105

8. methionyl aminopeptidase (rxn12634_c)
   H2O + gly-glu-L ⇌ L-Glutamate + Glycine  (cytosol)
   Genes: (1423729_._3_._peg_._1180 or 1423729_._3_._peg_._91) or 1423729_._3_._peg_._1105

9. 10-Formyltetrahydrofolate:L-glutamate ligase (ADP-forming) (rxn01210_c), EC 6.3.2.12, 6.3.2.17
   ATP + L-Glutamate + 10-Formyltetrahydrofolate → ADP + Phosphate + H+ + 10-Formyl-THF-L-glutamate  (cytosol)
   Genes: 1423729_._3_._peg_._875 and 1423729_._3_._peg_._875

10. methionyl aminopeptidase (rxn12640_c)
   H2O + ala-L-glu-L ⇌ L-Glutamate + L-Alanine  (cytosol)
   Genes: (1423729_._3_._peg_._1180 or 1423729_._3_._peg_._91) or 1423729_._3_._peg_._1105

11. 4-Hydroxy-L-glutamate:2-oxoglutarate aminotransferase (rxn02339_c), EC 2.6.1.23
   2-Oxoglutarate + 4-Hydroxy-L-glutamate ⇌ L-Glutamate + 4-Hydroxy-2-oxoglutarate  (cytosol)
   Genes: 1423729_._3_._peg_._136 or 1423729_._3_._peg_._902

12. ATP:L-glutamate 1-phosphotransferase (rxn00181_c), EC 2.7.2.13
   ATP + L-Glutamate + H+ ⇌ ADP + L-Glutamyl 1-phosphate  (cytosol)
   Genes: 1423729_._3_._peg_._1319

13. GramPositiveBiomass auto biomass (bio1)
   41.2914 ATP + 0.00793966 NAD + 0.00793966 NADP + 0.00793966 CoA + 0.00793966 FAD + 0.00793966 Pyridoxal phosphate + 0.00793966 S-Adenosyl-L-methionine + 0.261005 L-Glutamate + 0.00793966 Heme + 0.00793966 Mn2+ + 0.409331 Glycine + 0.00793966 Zn2+ + 0.267561 L-Alanine + 0.0424026 GTP + 0.323695 L-Lysine + 0.148326 L-Aspartate + 0.00793966 GSH + 0.00793966 Sulfate + 0.193398 L-Arginine + 0.0261242 CTP + 0.261005 L-Glutamine + 0.216753 L-Serine + 0.00793966 TPP + 0.00793966 Cu2+ + 0.113498 L-Methionine + 0.0282247 UTP + 0.00793966 Ca2+ + 0.0544956 L-Tryptophan + 0.176189 L-Phenylalanine + 41.257 H+ + 0.11104 L-Tyrosine + 0.056954 L-Cysteine + 0.00793966 Tetrahydrofolate + 0.00793966 Cl- + 0.34746 L-Leucine + 0.017777 dATP + 0.00793966 Putrescine + 0.0819482 L-Histidine + 0.161028 L-Proline + 0.148326 L-Asparagine + 0.00793966 Co2+ + 0.307716 L-Valine + 0.186842 L-Threonine + 0.00793966 Calomide + 0.00793966 10-Formyltetrahydrofolate + 0.00793966 K+ + 0.00793966 Riboflavin + 0.00910085 dGTP + 0.00793966 Mg + 0.00793966 Spermidine + 0.270429 L-Isoleucine + 0.00793966 5-Methyltetrahydrofolate + 0.00910085 dCTP + 0.017777 TTP + 0.00793966 Siroheme + 0.00180606 Bactoprenyl diphosphate + 0.00793966 Fe2+ + 0.00793966 fe3 + 0.00180606 tcam + 0.00793966 ACP + 0.00793966 2-Demethylmenaquinone 8 + 0.00793966 Menaquinone 8 + 0.00858713 phosphatidylethanolamine dioctadecanoyl + 0.00858713 Phosphatidylglycerol dioctadecanoyl + 0.00793966 Ubiquinone-8 + 0.00180606 Peptidoglycan polymer (n subunits) + 0.00180606 glycerol teichoic acid (n=45), linked, unsubstituted + 0.00180606 glycerol teichoic acid (n=45), linked, D-ala substituted + 0.00180606 glycerol teichoic acid (n=45), linked, glucose substituted + 0.00858713 Diisoheptadecanoylphosphatidylethanolamine + 0.00858713 Dianteisoheptadecanoylphosphatidylethanolamine + 0.00858713 Diisoheptadecanoylphosphatidylglycerol + 0.00858713 Dianteisoheptadecanoylphosphatidylglycerol + 0.00180606 Stearoyllipoteichoic acid (n=24), linked, unsubstituted + 0.00180606 Isoheptadecanoyllipoteichoic acid (n=24), linked, unsubstituted + 0.00180606 Anteisoheptadecanoyllipoteichoic acid (n=24), linked, unsubstituted + 0.00180606 Stearoyllipoteichoic acid (n=24), linked, glucose substituted + 0.00180606 Isoheptadecanoyllipoteichoic acid (n=24), linked, glucose substituted + 0.00180606 Anteisoheptadecanoyllipoteichoic acid (n=24), linked, glucose substituted + 0.00180606 Stearoyllipoteichoic acid (n=24), linked, N-acetyl-D-glucosamine + 0.00180606 Isoheptadecanoyllipoteichoic acid (n=24), linked, N-acetyl-D-glucosamine + 0.00180606 Anteisoheptadecanoyllipoteichoic acid (n=24), linked, N-acetyl-D-glucosamine + 0.00180606 Stearoyllipoteichoic acid (n=24), linked, D-alanine substituted + 0.00180606 Isoheptadecanoyllipoteichoic acid (n=24), linked, D-alanine substituted + 0.00180606 Anteisoheptadecanoyllipoteichoic acid (n=24), linked, D-alanine substituted + 0.00858713 Stearoylcardiolipin (B. subtilis) + 0.00858713 Isoheptadecanoylcardiolipin (B. subtilis) + 0.00858713 Anteisoheptadecanoylcardiolipin (B. subtilis) + Protein biosynthesis + DNA replication + RNA transcription → 45.354 H2O + 41.257 ADP + 41.2491 Phosphate + 0.184902 PPi + 0.00793966 Dimethylbenzimidazole + 0.00793966 Cobinamide + Biomass + 0.00793966 apo-ACP + 0.00722423 Peptidoglycan polymer (n-1 subunits)  (cytosol)

14. Peptidoglycan subunit synthesis (rxn10199_c)
   Undecaprenyl-diphospho-N-acetylmuramoyl--N-acetylglucosamine-L-ala-D-glu-meso-2-6-diaminopimeloyl-D-ala-D-ala + Peptidoglycan polymer (n-1 subunits) ⇌ Bactoprenyl diphosphate + Peptidoglycan polymer (n subunits)  (cytosol)
   Genes: 1423729_._3_._peg_._1274 or 1423729_._3_._peg_._782

15. Teichoic acid (glucose substituted) export (rxn10195_c), EC 3.6.3.40
   Prenol-45n teichoic acid-glucose substituted + Peptidoglycan polymer (n-1 subunits) → H+ + Undecaprenylphosphate + glycerol teichoic acid (n=45), linked, glucose substituted  (cytosol)

16. Teichoic acid (D-alanine substituted) export (rxn10196_c), EC 3.6.3.40
   Prenol-45n teichoic acid-alanine substituted + Peptidoglycan polymer (n-1 subunits) → H+ + Undecaprenylphosphate + glycerol teichoic acid (n=45), linked, D-ala substituted  (cytosol)

17. Teichoic acid (unsubstituted) export (rxn10194_c), EC 3.6.3.40
   Prenol-45n teichoic acid + Peptidoglycan polymer (n-1 subunits) → H+ + Undecaprenylphosphate + glycerol teichoic acid (n=45), linked, unsubstituted  (cytosol)

18. methionyl aminopeptidase (rxn12644_c)
   H2O + ala-L-Thr-L ⇌ L-Alanine + L-Threonine  (cytosol)
   Genes: (1423729_._3_._peg_._1180 or 1423729_._3_._peg_._91) or 1423729_._3_._peg_._1105

19. aminopeptidase (rxn12639_c), EC 3.4.13.18
   H2O + Ala-Gln ⇌ L-Alanine + L-Glutamine  (cytosol)
   Genes: (1423729_._3_._peg_._1180 or 1423729_._3_._peg_._91) or 1423729_._3_._peg_._1105

20. aminopeptidase (rxn12633_c), EC 3.4.13.18
   H2O + ala-L-asp-L ⇌ L-Alanine + L-Aspartate  (cytosol)
   Genes: (1423729_._3_._peg_._1180 or 1423729_._3_._peg_._91) or 1423729_._3_._peg_._1105

21. aminopeptidase (rxn12642_c), EC 3.4.13.18
   H2O + Ala-His ⇌ L-Alanine + L-Histidine  (cytosol)
   Genes: (1423729_._3_._peg_._1180 or 1423729_._3_._peg_._91) or 1423729_._3_._peg_._1105

22. methionyl aminopeptidase (rxn12636_c)
   H2O + H+ + met-L-ala-L ⇌ L-Alanine + L-Methionine  (cytosol)
   Genes: (1423729_._3_._peg_._1180 or 1423729_._3_._peg_._91) or 1423729_._3_._peg_._1105

23. aminopeptidase (rxn12635_c), EC 3.4.13.18
   H2O + Gly-Met ⇌ Glycine + L-Methionine  (cytosol)
   Genes: (1423729_._3_._peg_._1180 or 1423729_._3_._peg_._91) or 1423729_._3_._peg_._1105

24. Gly-Leu aminopeptidase (rxn12845_c), EC 3.4.11.2
   H2O + Gly-Leu ⇌ Glycine + L-Leucine  (cytosol)
   Genes: (1423729_._3_._peg_._1180 or 1423729_._3_._peg_._91) or 1423729_._3_._peg_._1105

25. Glycodeoxycholate amidohydrolase (rxn03094_c), EC 3.5.1.24
   H2O + Glycodeoxycholate ⇌ Glycine + Deoxycholate  (cytosol)
   Genes: 1423729_._3_._peg_._1045 or 1423729_._3_._peg_._1475

26. methionyl aminopeptidase (rxn12645_c)
   H2O + gly-asn-L ⇌ Glycine + L-Asparagine  (cytosol)
   Genes: (1423729_._3_._peg_._1180 or 1423729_._3_._peg_._91) or 1423729_._3_._peg_._1105

27. Taurodeoxycholate amidohydrolase (rxn03095_c), EC 3.5.1.24
   H2O + Taurodeoxycholate ⇌ Taurine + Deoxycholate  (cytosol)
   Genes: 1423729_._3_._peg_._1045 or 1423729_._3_._peg_._1475

28. L-Histidinol:NAD+ oxidoreductase (rxn00859_c), EC 1.1.1.23
   H2O + 2 NAD + L-Histidinol ⇌ 2 NADH + 3 H+ + L-Histidine  (cytosol)
   Genes: 1423729_._3_._peg_._518

29. thiazole phosphate synthesis (rxn09310_c)
   ATP + L-Tyrosine + L-Cysteine + 1-deoxy-D-xylulose5-phosphate → H2O + CO2 + PPi + AMP + L-Alanine + 2 H+ + 4-Methyl-5--2-phosphoethyl-thiazole + 4-Hydroxy-benzylalcohol  (cytosol)
   Genes: 1423729_._3_._peg_._738

30. O-Succinyl-L-homoserine succinate-lyase (adding cysteine) (rxn01816_c), EC 2.5.1.48
   Succinate + H+ + Cystathionine ⇌ L-Cysteine + O-Succinyl-L-homoserine  (cytosol)
   Genes: 1423729_._3_._peg_._1169

31. O-Acylcarnitine acylhydrolase (rxn06062_c), EC 3.1.1.28
   H2O + O-Acylcarnitine ⇌ Carboxylic acid + H+ + Carnitine  (cytosol)
   Genes: 1423729_._3_._peg_._1290

32. rxn07056 (rxn07056_c), EC 3.5.1.1, 3.5.1.12, 3.5.1.19
   H2O + Amide ⇌ NH3 + Carboxylic acid  (cytosol)
   Genes: 1423729_._3_._peg_._951

33. FACOAL160(ISO) (rxn05250_c), EC 6.2.1.3
   ATP + CoA + fa6 → PPi + AMP + fa6coa  (cytosol)
   Genes: 1423729_._3_._peg_._975

34. 14-methyl-pentadecanoyl-ACP:[acyl-carrier-protein] transferase (rxn05456_c), EC 2.3.1.0
   CoA + 2 H+ + 14-methyl-pentadecanoyl-ACP ⇌ fa6coa + ACP  (cytosol)
   Genes: 1423729_._3_._peg_._1222

35. [Acyl-carrier-protein] acetyltransferase (rxn05457_c)
   CoA + Myristoyl-ACP ⇌ Myristoyl-CoA + ACP  (cytosol)
   Genes: 1423729_._3_._peg_._1222

36. stearyl-ACP:[acyl-carrier-protein] transferase (rxn05459_c), EC 2.3.1.3
   CoA + H+ + Octodecanoyl-ACP ⇌ strcoa + ACP  (cytosol)
   Genes: 1423729_._3_._peg_._1222

37. 13-methyl-tetra-decanoyl-ACP:[acyl-carrier-protein] transferase (rxn05453_c), EC 2.3.1.0
   CoA + 2 H+ + 13-methyl-tetra-decanoyl-ACP ⇌ fa3coa + ACP  (cytosol)
   Genes: 1423729_._3_._peg_._1222

38. 2-methylbutanoyl-CoA:[acyl-carrier-protein] transferase (rxn05358_c), EC 2.3.1.0
   2-Methylbutyryl-CoA + ACP ⇌ CoA + H+ + 2-methylbutyryl-ACP  (cytosol)
   Genes: 1423729_._3_._peg_._1222

39. 4-methyl-3-oxo-hexanoyl-ACP:malonyl-[acyl-carrier-protein] C-acyltransferase (decarboxylating) (rxn05359_c), EC 2.3.1.0
   Malonyl-acyl-carrierprotein- + 2-methylbutyryl-ACP → CO2 + ACP + 4-methyl-3-oxo-hexanoyl-ACP  (cytosol)
   Genes: (1423729_._3_._peg_._1224 or 1423729_._3_._peg_._1410) and 1423729_._3_._peg_._1220

40. 2-methylpropionyl-CoA:[acyl-carrier-protein] transferase (rxn05408_c), EC 2.3.1.0
   Isobutyryl-CoA + ACP ⇌ CoA + H+ + isobutyryl-ACP  (cytosol)
   Genes: 1423729_._3_._peg_._1222

41. 2-methylpropionyl-ACP:malonyl-[acyl-carrier-protein] C-acyltransferase (decarboxylating) (rxn05409_c), EC 2.3.1.0
   Malonyl-acyl-carrierprotein- + isobutyryl-ACP → CO2 + ACP + 4-methyl-3-oxo-pentanoyl-ACP  (cytosol)
   Genes: (1423729_._3_._peg_._1224 or 1423729_._3_._peg_._1410) and 1423729_._3_._peg_._1220

42. 14-methyl-hexa-decanoyl-ACP:[acyl-carrier-protein] transferase (rxn05452_c), EC 2.3.1.0
   CoA + 2 H+ + 14-methyl-hexa-decanoyl-ACP ⇌ fa12coa + ACP  (cytosol)
   Genes: 1423729_._3_._peg_._1222

43. anteisoheptadecanoyl-1-acylglycerol-3-phosphate O-acyltransferase (rxn10215_c), EC 2.3.1.51
   fa12coa + 1-anteisoheptadecanoyl-sn-glycerol 3-phosphate → CoA + H+ + 1,2-dianteisoheptadecanoyl-sn-glycerol 3-phosphate  (cytosol)

44. anteisoheptadecanoyl-Diacylglycerol kinase (rxn10254_c), EC 2.7.1.107
   ATP + 1,2-Dianteisoheptadecanoyl-sn-glycerol ⇌ ADP + 1,2-dianteisoheptadecanoyl-sn-glycerol 3-phosphate  (cytosol)
   Genes: 1423729_._3_._peg_._1034

45. anteisoheptadecanoyl-phosphatidate cytidylyltransferase (rxn10221_c), EC 2.7.7.41
   CTP + 1,2-dianteisoheptadecanoyl-sn-glycerol 3-phosphate ⇌ PPi + H+ + CDP-1,2-dianteisoheptadecanoylglycerol  (cytosol)
   Genes: 1423729_._3_._peg_._1075

46. anteisoheptadecanoyl-CDPdiacylglycerol:sn-glycerol-3-phosphate 3-phosphatidyltransferase (rxn10260_c), EC 2.7.8.5
   Glycerol-3-phosphate + CDP-1,2-dianteisoheptadecanoylglycerol ⇌ CMP + Dianteisoheptadecanoylphosphatidylglycerophosphate  (cytosol)
   Genes: 1423729_._3_._peg_._1279

47. anteisoheptadecanoyl-Phosphatidylglycerophosphate phosphohydrolase (rxn10266_c), EC 3.1.3.27
   H2O + Dianteisoheptadecanoylphosphatidylglycerophosphate → Phosphate + H+ + Dianteisoheptadecanoylphosphatidylglycerol  (cytosol)

48. anteisoheptadecanoyl-cardiolipin synthase (rxn10338_c)
   2 Dianteisoheptadecanoylphosphatidylglycerol → Glycerol + Anteisoheptadecanoylcardiolipin (B. subtilis)  (cytosol)

49. Glycerophosphodiester phosphodiesterase (Glycerophosphoglycerol) (rxn08669_c), EC 3.1.4.46
   H2O + Glycerophosphoglycerol ⇌ H+ + Glycerol-3-phosphate + Glycerol  (cytosol)
   Genes: 1423729_._3_._peg_._1758

50. isopentadecanoyl-CDPdiacylglycerol:sn-glycerol-3-phosphate 3-phosphatidyltransferase (rxn10262_c), EC 2.7.8.5
   Glycerol-3-phosphate + CDP-1,2-diisopentadecanoylglycerol ⇌ CMP + Diisopentadecanoylphosphatidylglycerophosphate  (cytosol)
   Genes: 1423729_._3_._peg_._1279

51. anteisopentadecanoyl-CDPdiacylglycerol:sn-glycerol-3-phosphate 3-phosphatidyltransferase (rxn10263_c), EC 2.7.8.5
   Glycerol-3-phosphate + CDP-1,2-dianteisopentadecanoylglycerol ⇌ CMP + Dianteisopentadecanoylphosphatidylglycerophosphate  (cytosol)
   Genes: 1423729_._3_._peg_._1279

52. Phosphatidylglycerol synthase (n-C16:0) (rxn09111_c), EC 2.7.8.5
   Glycerol-3-phosphate + CDP-1,2-dihexadecanoylglycerol ⇌ CMP + Phosphatidylglycerophosphate dihexadecanoyl  (cytosol)
   Genes: 1423729_._3_._peg_._1279

53. Phosphatidylglycerol synthase (n-C18:1) (rxn09114_c), EC 2.7.8.5
   Glycerol-3-phosphate + CDP-1,2-dioctadec-11-enoylglycerol ⇌ CMP + Phosphatidylglycerophosphate dioctadec-11-enoyl  (cytosol)
   Genes: 1423729_._3_._peg_._1279

54. isohexadecanoyl-CDPdiacylglycerol:sn-glycerol-3-phosphate 3-phosphatidyltransferase (rxn10264_c), EC 2.7.8.5
   Glycerol-3-phosphate + CDP-1,2-diisohexadecanoylglycerol ⇌ CMP + Diisohexadecanoylphosphatidylglycerophosphate  (cytosol)
   Genes: 1423729_._3_._peg_._1279

55. glycerol-3-phosphate dehydrogenase (menaquinone-8) (rxn08557_c), EC 1.1.99.5
   Glycerol-3-phosphate + Menaquinone 8 → Glycerone-phosphate + Menaquinol 8  (cytosol)
   Genes: 1423729_._3_._peg_._1555

56. Phosphatidylglycerol synthase (n-C18:0) (rxn09113_c), EC 2.7.8.5
   Glycerol-3-phosphate + CDP-1,2-dioctadecanoylglycerol ⇌ CMP + Phosphatidylglycerophosphate dioctadecanoyl  (cytosol)
   Genes: 1423729_._3_._peg_._1279

57. Phosphatidylglycerol synthase (n-C14:1) (rxn09110_c), EC 2.7.8.5
   Glycerol-3-phosphate + CDP-1,2-ditetradec-7-enoylglycerol ⇌ CMP + Phosphatidylglycerophosphate ditetradec-7-enoyl  (cytosol)
   Genes: 1423729_._3_._peg_._1279

58. Phosphatidylglycerol synthase (n-C14:0) (rxn09109_c), EC 2.7.8.5
   Glycerol-3-phosphate + CDP-1,2-ditetradecanoylglycerol ⇌ CMP + Phosphatidylglycerophosphate ditetradecanoyl  (cytosol)
   Genes: 1423729_._3_._peg_._1279

59. isoheptadecanoyl-CDPdiacylglycerol:sn-glycerol-3-phosphate 3-phosphatidyltransferase (rxn10259_c), EC 2.7.8.5
   Glycerol-3-phosphate + CDP-1,2-diisoheptadecanoylglycerol ⇌ CMP + Diisoheptadecanoylphosphatidylglycerophosphate  (cytosol)
   Genes: 1423729_._3_._peg_._1279

60. isoheptadecanoyl-Phosphatidylglycerophosphate phosphohydrolase (rxn10265_c), EC 3.1.3.27
   H2O + Diisoheptadecanoylphosphatidylglycerophosphate → Phosphate + H+ + Diisoheptadecanoylphosphatidylglycerol  (cytosol)

61. isoheptadecanoyl-cardiolipin synthase (rxn10337_c)
   2 Diisoheptadecanoylphosphatidylglycerol → Glycerol + Isoheptadecanoylcardiolipin (B. subtilis)  (cytosol)

62. isotetradecanoyl-CDPdiacylglycerol:sn-glycerol-3-phosphate 3-phosphatidyltransferase (rxn10261_c), EC 2.7.8.5
   Glycerol-3-phosphate + CDP-1,2-diisotetradecanoylglycerol ⇌ CMP + Diisotetradecanoylphosphatidylglycerophosphate  (cytosol)
   Genes: 1423729_._3_._peg_._1279

63. Phosphatidylglycerol synthase (n-C12:0) (rxn09108_c), EC 2.7.8.5
   Glycerol-3-phosphate + CDP-1,2-didodecanoylglycerol ⇌ CMP + Phosphatidylglycerophosphate didodecanoyl  (cytosol)
   Genes: 1423729_._3_._peg_._1279

64. Phosphatidylglycerol synthase (n-C16:1) (rxn09112_c), EC 2.7.8.5
   Glycerol-3-phosphate + CDP-1,2-dihexadec-9-enoylglycerol ⇌ CMP + Phosphatidylglycerophosphate dihexadec-9-enoyl  (cytosol)
   Genes: 1423729_._3_._peg_._1279

65. Lysophospholipase L2 (2-acylglycerophosphotidate, n-C18:0) (rxn08822_c), EC 3.1.1.5
   2 H+ + Glycerol-3-phosphate + ocdca → H2O + 2-octadecanoyl-sn-glycerol 3-phosphate  (cytosol)

66. Phospholipase A1 (phosphatidate, n-C18:0) (periplasm) (rxn09128_c), EC 3.1.1.32
   H+ + ocdca + 2-octadecanoyl-sn-glycerol 3-phosphate → H2O + 1,2-dioctadecanoyl-sn-glycerol 3-phosphate  (cytosol)

67. CDP-diacylglycerol synthetase (n-C18:0) (rxn08311_c), EC 2.7.7.41
   CTP + 1,2-dioctadecanoyl-sn-glycerol 3-phosphate ⇌ PPi + H+ + CDP-1,2-dioctadecanoylglycerol  (cytosol)
   Genes: 1423729_._3_._peg_._1075

68. diacylglycerol kinase (n-C18:0) (rxn08299_c), EC 2.7.1.107
   ATP + 1,2-Diacyl-sn-glycerol dioctadecanoyl ⇌ ADP + 1,2-dioctadecanoyl-sn-glycerol 3-phosphate  (cytosol)
   Genes: 1423729_._3_._peg_._1034

69. isoheptadecanoyl-glycerol-3-phosphate O-acyltransferase (rxn10205_c), EC 2.3.1.15
   Glycerol-3-phosphate + fa11coa → CoA + 1-isoheptadecanoyl-sn-glycerol 3-phosphate  (cytosol)

70. isoheptadecanoyl-1-acylglycerol-3-phosphate O-acyltransferase (rxn10214_c), EC 2.3.1.51
   fa11coa + 1-isoheptadecanoyl-sn-glycerol 3-phosphate → CoA + H+ + 1,2-diisoheptadecanoyl-sn-glycerol 3-phosphate  (cytosol)

71. isoheptadecanoyl-Diacylglycerol kinase (rxn10253_c), EC 2.7.1.107
   ATP + 1,2-Diisoheptadecanoyl-sn-glycerol ⇌ ADP + 1,2-diisoheptadecanoyl-sn-glycerol 3-phosphate  (cytosol)
   Genes: 1423729_._3_._peg_._1034

72. isoheptadecanoyl-phosphatidate cytidylyltransferase (rxn10220_c), EC 2.7.7.41
   CTP + 1,2-diisoheptadecanoyl-sn-glycerol 3-phosphate ⇌ PPi + H+ + CDP-1,2-diisoheptadecanoylglycerol  (cytosol)
   Genes: 1423729_._3_._peg_._1075

73. isoheptadecanoyl-CDPdiacylglycerol-serine O-phosphatidyltransferase (rxn10226_c), EC 2.7.8.8
   L-Serine + CDP-1,2-diisoheptadecanoylglycerol → CMP + 2 H+ + Diisoheptadecanoylphosphatidylserine  (cytosol)

74. isoheptadecanoyl-phosphatidylserine decarboxylase (rxn10232_c), EC 4.1.1.65
   2 H+ + Diisoheptadecanoylphosphatidylserine → CO2 + Diisoheptadecanoylphosphatidylethanolamine  (cytosol)

75. anteisoheptadecanoyl-glycerol-3-phosphate O-acyltransferase (rxn10206_c), EC 2.3.1.15
   Glycerol-3-phosphate + fa12coa → CoA + 1-anteisoheptadecanoyl-sn-glycerol 3-phosphate  (cytosol)

76. anteisoheptadecanoyl-CDPdiacylglycerol-serine O-phosphatidyltransferase (rxn10227_c), EC 2.7.8.8
   L-Serine + CDP-1,2-dianteisoheptadecanoylglycerol → CMP + 2 H+ + Dianteisoheptadecanoylphosphatidylserine  (cytosol)

77. anteisoheptadecanoyl-phosphatidylserine decarboxylase (rxn10233_c), EC 4.1.1.65
   2 H+ + Dianteisoheptadecanoylphosphatidylserine → CO2 + Dianteisoheptadecanoylphosphatidylethanolamine  (cytosol)

78. 12-methyl-tetra-decanoyl-ACP:[acyl-carrier-protein] transferase (rxn05451_c), EC 2.3.1.0
   CoA + 2 H+ + 12-methyl-tetra-decanoyl-ACP ⇌ fa4coa + ACP  (cytosol)
   Genes: 1423729_._3_._peg_._1222

79. 12-methyl-tridecanoyl-ACP:[acyl-carrier-protein] transferase (rxn05455_c), EC 2.3.1.0
   CoA + 2 H+ + 12-methyl-tridecanoyl-ACP ⇌ fa1coa + ACP  (cytosol)
   Genes: 1423729_._3_._peg_._1222

80. 15-methyl-hexa-decanoyl-ACP:[acyl-carrier-protein] transferase (rxn05454_c), EC 2.3.1.0
   CoA + 2 H+ + 15-methyl-hexa-decanoyl-ACP ⇌ fa11coa + ACP  (cytosol)
   Genes: 1423729_._3_._peg_._1222

81. 3-methylbutanoyl-CoA:[acyl-carrier-protein] transferase (rxn05383_c), EC 2.3.1.0
   Isovaleryl-CoA + ACP ⇌ CoA + H+ + isovaleryl-ACP  (cytosol)
   Genes: 1423729_._3_._peg_._1222

82. 3-methylbutanoyl-ACP:malonyl-[acyl-carrier-protein] C-acyltransferase (decarboxylating) (rxn05384_c), EC 2.3.1.0
   Malonyl-acyl-carrierprotein- + isovaleryl-ACP → CO2 + ACP + 5-methyl-3-oxo-hexanoyl-ACP  (cytosol)
   Genes: (1423729_._3_._peg_._1224 or 1423729_._3_._peg_._1410) and 1423729_._3_._peg_._1220

83. 5-methyl-3-oxo-hexanoyl-ACP:NADP+ oxidoreductase (rxn05385_c), EC 1.1.1.0
   NADPH + H+ + 5-methyl-3-oxo-hexanoyl-ACP → NADP + 5-methyl-3-hydroxy-hexanoyl-ACP  (cytosol)

84. 5-methyl-3-hydroxy-hexanoyl-ACP hydro-lyase (rxn05386_c), EC 4.2.1.0
   5-methyl-3-hydroxy-hexanoyl-ACP → H2O + 5-methyl-trans-hex-2-enoyl-ACP  (cytosol)

85. 5-methyl-trans-hex-2-enoyl-ACP:NAD+ oxidoreductase (A-specific) (rxn05439_c), EC 1.3.1.0
   NADH + H+ + 5-methyl-trans-hex-2-enoyl-ACP → NAD + 5-methyl-hexanoyl-ACP  (cytosol)
   Genes: 1423729_._3_._peg_._1214

86. 5-methyl-hexanoyl-ACP:malonyl-[acyl-carrier-protein] C-acyltransferase (decarboxylating) (rxn05388_c), EC 2.3.1.0
   Malonyl-acyl-carrierprotein- + 5-methyl-hexanoyl-ACP → CO2 + ACP + 7-methyl-3-oxo-octanoyl-ACP  (cytosol)
   Genes: (1423729_._3_._peg_._1224 or 1423729_._3_._peg_._1410) and 1423729_._3_._peg_._1220

87. 7-methyl-3-oxo-octanoyl-ACP:NADP+ oxidoreductase (rxn05389_c), EC 1.1.1.0
   NADPH + H+ + 7-methyl-3-oxo-octanoyl-ACP → NADP + 7-methyl-3-hydroxy-octanoyl-ACP  (cytosol)

88. 7-methyl-3-hydroxy-octanoyl-ACP hydro-lyase (rxn05390_c), EC 4.2.1.0
   7-methyl-3-hydroxy-octanoyl-ACP → H2O + 7-methyl-trans-oct-2-enoyl-ACP  (cytosol)

89. 7-methyl-trans-oct-2-enoyl-ACP:NAD+ oxidoreductase (A-specific) (rxn05440_c), EC 1.3.1.0
   NADH + H+ + 7-methyl-trans-oct-2-enoyl-ACP → NAD + 7-methyl-octanoyl-ACP  (cytosol)
   Genes: 1423729_._3_._peg_._1214

90. 7-methyl-octanoyl-ACP:malonyl-[acyl-carrier-protein] C-acyltransferase (decarboxylating) (rxn05392_c), EC 2.3.1.0
   Malonyl-acyl-carrierprotein- + 7-methyl-octanoyl-ACP → CO2 + ACP + 9-methyl-3-oxo-decanoyl-ACP  (cytosol)
   Genes: (1423729_._3_._peg_._1224 or 1423729_._3_._peg_._1410) and 1423729_._3_._peg_._1220

91. 9-methyl-3-oxo-decanoyl-ACP:NADP+ oxidoreductase (rxn05393_c), EC 1.1.1.0
   NADPH + H+ + 9-methyl-3-oxo-decanoyl-ACP → NADP + 9-methyl-3-hydroxy-decanoyl-ACP  (cytosol)

92. 9-methyl-3-hydroxy-decanoyl-ACP hydro-lyase (rxn05394_c), EC 4.2.1.0
   9-methyl-3-hydroxy-decanoyl-ACP → H2O + 9-methyl-trans-dec-2-enoyl-ACP  (cytosol)

93. 9-methyl-trans-dec-2-enoyl-ACP:NAD+ oxidoreductase (A-specific) (rxn05441_c), EC 1.3.1.0
   NADH + H+ + 9-methyl-trans-dec-2-enoyl-ACP → NAD + 9-methyl-decanoyl-ACP  (cytosol)
   Genes: 1423729_._3_._peg_._1214

94. 9-methyl-decanoyl-ACP:malonyl-[acyl-carrier-protein] C-acyltransferase (decarboxylating) (rxn05396_c), EC 2.3.1.0
   Malonyl-acyl-carrierprotein- + 9-methyl-decanoyl-ACP → CO2 + ACP + 11-methyl-3-oxo-dodecanoyl-ACP  (cytosol)
   Genes: (1423729_._3_._peg_._1224 or 1423729_._3_._peg_._1410) and 1423729_._3_._peg_._1220

95. 11-methyl-3-oxo-dodecanoyl-ACP:NADP+ oxidoreductase (rxn05397_c), EC 1.1.1.0
   NADPH + H+ + 11-methyl-3-oxo-dodecanoyl-ACP → NADP + 11-methyl-3-hydroxy-dodecanoyl-ACP  (cytosol)

96. 11-methyl-3-hydroxy-dodecanoyl-ACP hydro-lyase (rxn05398_c), EC 4.2.1.0
   11-methyl-3-hydroxy-dodecanoyl-ACP → H2O + 11-methyl-trans-dodec-2-enoyl-ACP  (cytosol)

97. 11-methyl-trans-dodec-2-enoyl-ACP:NAD+ oxidoreductase (A-specific) (rxn05442_c), EC 1.3.1.0
   NADH + H+ + 11-methyl-trans-dodec-2-enoyl-ACP → NAD + 11-methyl-dodecanoyl-ACP  (cytosol)
   Genes: 1423729_._3_._peg_._1214

98. 11-methyl-dodecanoyl-ACP:malonyl-[acyl-carrier-protein] C-acyltransferase (decarboxylating) (rxn05400_c), EC 2.3.1.0
   Malonyl-acyl-carrierprotein- + 11-methyl-dodecanoyl-ACP → CO2 + ACP + 13-methyl-3-oxo-tetra-decanoyl-ACP  (cytosol)
   Genes: (1423729_._3_._peg_._1224 or 1423729_._3_._peg_._1410) and 1423729_._3_._peg_._1220

99. 13-methyl-3-oxo-tetra-decanoyl-ACP:NADP+ oxidoreductase (rxn05401_c), EC 1.1.1.0
   NADPH + H+ + 13-methyl-3-oxo-tetra-decanoyl-ACP → NADP + 13-methyl-3-hydroxy-tetra-decanoyl-ACP  (cytosol)

100. 13-methyl-3-hydroxy-tetra-decanoyl-ACP hydro-lyase (rxn05402_c), EC 4.2.1.0
   13-methyl-3-hydroxy-tetra-decanoyl-ACP → H2O + 13-methyl-trans-tetra-dec-2-enoyl-ACP  (cytosol)

101. 13-methyl-trans-tetra-dec-2-enoyl-ACP:NAD+ oxidoreductase (A-specific) (rxn05443_c), EC 1.3.1.0
   NADH + H+ + 13-methyl-trans-tetra-dec-2-enoyl-ACP → NAD + 13-methyl-tetra-decanoyl-ACP  (cytosol)
   Genes: 1423729_._3_._peg_._1214

102. 13-methyl-tetra-decanoyl-ACP:malonyl-[acyl-carrier-protein] C-acyltransferase (decarboxylating) (rxn05404_c), EC 2.3.1.0
   Malonyl-acyl-carrierprotein- + 13-methyl-tetra-decanoyl-ACP → CO2 + ACP + 15-methyl-3-oxo-hexa-decanoyl-ACP  (cytosol)
   Genes: (1423729_._3_._peg_._1224 or 1423729_._3_._peg_._1410) and 1423729_._3_._peg_._1220

103. 15-methyl-3-oxo-hexa-decanoyl-ACP:NADP+ oxidoreductase (rxn05405_c), EC 1.1.1.0
   NADPH + H+ + 15-methyl-3-oxo-hexa-decanoyl-ACP → NADP + 15-methyl-3-hydroxy-hexa-decanoyl-ACP  (cytosol)

104. 15-methyl-3-hydroxy-hexa-decanoyl-ACP hydro-lyase (rxn05406_c), EC 4.2.1.0
   15-methyl-3-hydroxy-hexa-decanoyl-ACP → H2O + 15-methyl-trans-hexa-dec-2-enoyl-ACP  (cytosol)

105. 15-methyl-trans-hexa-dec-2-enoyl-ACP:NAD+ oxidoreductase (A-specific) (rxn05444_c), EC 1.3.1.0
   NADH + H+ + 15-methyl-trans-hexa-dec-2-enoyl-ACP → NAD + 15-methyl-hexa-decanoyl-ACP  (cytosol)
   Genes: 1423729_._3_._peg_._1214

106. 4-methyl-3-oxo-hexanoyl-ACP:NADP+ oxidoreductase (rxn05360_c), EC 1.1.1.0
   NADPH + H+ + 4-methyl-3-oxo-hexanoyl-ACP → NADP + 4-methyl-3-hydroxy-hexanoyl-ACP  (cytosol)

107. 4-methyl-3-hydroxy-hexanoyl-ACP hydro-lyase (rxn05361_c), EC 4.2.1.0
   4-methyl-3-hydroxy-hexanoyl-ACP → H2O + 4-methyl-trans-hex-2-enoyl-ACP  (cytosol)

108. 4-methyl-trans-hex-2-enoyl-ACP:NAD+ oxidoreductase (A-specific) (rxn05433_c), EC 1.3.1.0
   NADH + H+ + 4-methyl-trans-hex-2-enoyl-ACP → NAD + 4-methyl-hexanoyl-ACP  (cytosol)
   Genes: 1423729_._3_._peg_._1214

109. 4-methyl-hexanoyl-ACP:malonyl-[acyl-carrier-protein] C-acyltransferase (decarboxylating) (rxn05363_c), EC 2.3.1.0
   Malonyl-acyl-carrierprotein- + 4-methyl-hexanoyl-ACP → CO2 + ACP + 6-methyl-3-oxo-octanoyl-ACP  (cytosol)
   Genes: (1423729_._3_._peg_._1224 or 1423729_._3_._peg_._1410) and 1423729_._3_._peg_._1220

110. 6-methyl-3-oxo-octanoyl-ACP:NADP+ oxidoreductase (rxn05364_c), EC 1.1.1.0
   NADPH + H+ + 6-methyl-3-oxo-octanoyl-ACP → NADP + 6-methyl-3-hydroxy-octanoyl-ACP  (cytosol)

111. 6-methyl-3-hydroxy-octanoyl-ACP hydro-lyase (rxn05365_c), EC 4.2.1.0
   6-methyl-3-hydroxy-octanoyl-ACP → H2O + 6-methyl-trans-oct-2-enoyl-ACP  (cytosol)

112. 6-methyl-trans-oct-2-enoyl-ACP:NAD+ oxidoreductase (A-specific) (rxn05434_c), EC 1.3.1.0
   NADH + H+ + 6-methyl-trans-oct-2-enoyl-ACP → NAD + 6-methyl-octanoyl-ACP  (cytosol)
   Genes: 1423729_._3_._peg_._1214

113. 6-methyl-octanoyl-ACP:malonyl-[acyl-carrier-protein] C-acyltransferase (decarboxylating) (rxn05367_c), EC 2.3.1.0
   Malonyl-acyl-carrierprotein- + 6-methyl-octanoyl-ACP → CO2 + ACP + 8-methyl-3-oxo-decanoyl-ACP  (cytosol)
   Genes: (1423729_._3_._peg_._1224 or 1423729_._3_._peg_._1410) and 1423729_._3_._peg_._1220

114. 8-methyl-3-oxo-decanoyl-ACP:NADP+ oxidoreductase (rxn05368_c), EC 1.1.1.0
   NADPH + H+ + 8-methyl-3-oxo-decanoyl-ACP → NADP + 8-methyl-3-hydroxy-decanoyl-ACP  (cytosol)

115. 8-methyl-3-hydroxy-decanoyl-ACP hydro-lyase (rxn05369_c), EC 4.2.1.0
   8-methyl-3-hydroxy-decanoyl-ACP → H2O + 8-methyl-trans-dec-2-enoyl-ACP  (cytosol)

116. 8-methyl-trans-dec-2-enoyl-ACP:NAD+ oxidoreductase (A-specific) (rxn05435_c), EC 1.3.1.0
   NADH + H+ + 8-methyl-trans-dec-2-enoyl-ACP → NAD + 8-methyl-decanoyl-ACP  (cytosol)
   Genes: 1423729_._3_._peg_._1214

117. 8-methyl-decanoyl-ACP:malonyl-[acyl-carrier-protein] C-acyltransferase (decarboxylating) (rxn05371_c), EC 2.3.1.0
   Malonyl-acyl-carrierprotein- + 8-methyl-decanoyl-ACP → CO2 + ACP + 10-methyl-3-oxo-dodecanoyl-ACP  (cytosol)
   Genes: (1423729_._3_._peg_._1224 or 1423729_._3_._peg_._1410) and 1423729_._3_._peg_._1220

118. 10-methyl-3-oxo-dodecanoyl-ACP:NADP+ oxidoreductase (rxn05372_c), EC 1.1.1.0
   NADPH + H+ + 10-methyl-3-oxo-dodecanoyl-ACP → NADP + 10-methyl-3-hydroxy-dodecanoyl-ACP  (cytosol)

119. 10-methyl-3-hydroxy-dodecanoyl-ACP hydro-lyase (rxn05373_c), EC 4.2.1.0
   10-methyl-3-hydroxy-dodecanoyl-ACP → H2O + 10-methyl-trans-dodec-2-enoyl-ACP  (cytosol)

120. 10-methyl-trans-dodec-2-enoyl-ACP:NAD+ oxidoreductase (A-specific) (rxn05436_c), EC 1.3.1.0
   NADH + H+ + 10-methyl-trans-dodec-2-enoyl-ACP → NAD + 10-methyl-dodecanoyl-ACP  (cytosol)
   Genes: 1423729_._3_._peg_._1214

121. 10-methyl-dodecanoyl-ACP:malonyl-[acyl-carrier-protein] C-acyltransferase (decarboxylating) (rxn05375_c), EC 2.3.1.0
   Malonyl-acyl-carrierprotein- + 10-methyl-dodecanoyl-ACP → CO2 + ACP + 12-methyl-3-oxo-tetra-decanoyl-ACP  (cytosol)
   Genes: (1423729_._3_._peg_._1224 or 1423729_._3_._peg_._1410) and 1423729_._3_._peg_._1220

122. 12-methyl-3-oxo-tetra-decanoyl-ACP:NADP+ oxidoreductase (rxn05376_c), EC 1.1.1.0
   NADPH + H+ + 12-methyl-3-oxo-tetra-decanoyl-ACP → NADP + 12-methyl-3-hydroxy-tetra-decanoyl-ACP  (cytosol)

123. 12-methyl-3-hydroxy-tetra-decanoyl-ACP hydro-lyase (rxn05377_c), EC 4.2.1.0
   12-methyl-3-hydroxy-tetra-decanoyl-ACP → H2O + 12-methyl-trans-tetra-dec-2-enoyl-ACP  (cytosol)

124. 12-methyl-trans-tetra-dec-2-enoyl-ACP:NAD+ oxidoreductase (A-specific) (rxn05437_c), EC 1.3.1.0
   NADH + H+ + 12-methyl-trans-tetra-dec-2-enoyl-ACP → NAD + 12-methyl-tetra-decanoyl-ACP  (cytosol)
   Genes: 1423729_._3_._peg_._1214

125. 12-methyl-tetra-decanoyl-ACP:malonyl-[acyl-carrier-protein] C-acyltransferase (decarboxylating) (rxn05379_c), EC 2.3.1.0
   Malonyl-acyl-carrierprotein- + 12-methyl-tetra-decanoyl-ACP → CO2 + ACP + 14-methyl-3-oxo-hexa-decanoyl-ACP  (cytosol)
   Genes: (1423729_._3_._peg_._1224 or 1423729_._3_._peg_._1410) and 1423729_._3_._peg_._1220

126. 14-methyl-3-oxo-hexa-decanoyl-ACP:NADP+ oxidoreductase (rxn05380_c), EC 1.1.1.0
   NADPH + H+ + 14-methyl-3-oxo-hexa-decanoyl-ACP → NADP + 14-methyl-3-hydroxy-hexa-decanoyl-ACP  (cytosol)

127. 14-methyl-3-hydroxy-hexa-decanoyl-ACP hydro-lyase (rxn05381_c), EC 4.2.1.0
   14-methyl-3-hydroxy-hexa-decanoyl-ACP → H2O + 14-methyl-trans-hexa-dec-2-enoyl-ACP  (cytosol)

128. 14-methyl-trans-hexa-dec-2-enoyl-ACP:NAD+ oxidoreductase (A-specific) (rxn05438_c), EC 1.3.1.0
   NADH + H+ + 14-methyl-trans-hexa-dec-2-enoyl-ACP → NAD + 14-methyl-hexa-decanoyl-ACP  (cytosol)
   Genes: 1423729_._3_._peg_._1214

129. DNA replication (rxn13783_c)
   → DNA replication  (cytosol)
   Genes: (1423729_._3_._peg_._1659 or 1423729_._3_._peg_._441) and 1423729_._3_._peg_._1000 and 1423729_._3_._peg_._1009 and 1423729_._3_._peg_._1010 and 1423729_._3_._peg_._1018 and 1423729_._3_._peg_._1372 and 1423729_._3_._peg_._1378 and 1423729_._3_._peg_._1479 and 1423729_._3_._peg_._1661 and 1423729_._3_._peg_._1662 and 1423729_._3_._peg_._1667 and 1423729_._3_._peg_._1668 and 1423729_._3_._peg_._610 and 1423729_._3_._peg_._689 and 1423729_._3_._peg_._704 and 1423729_._3_._peg_._765 and 1423729_._3_._peg_._977 and 1423729_._3_._peg_._978 and 1423729_._3_._peg_._984

130. ATP:guanidinoethyyl-methyl-phosphate phosphotransferase (rxn03046_c), EC 2.7.3.7
   ATP + Guanidinoethyl methyl phosphate ⇌ ADP + H+ + N'-Phosphoguanidinoethyl methyl phosphate  (cytosol)
   Genes: 1423729_._3_._peg_._860

131. O-Succinylbenzoyl-CoA 1,4-dihydroxy-2-naphthoate-lyase (rxn02898_c), EC 4.1.3.36
   Succinylbenzoyl-CoA ⇌ CoA + 1-4-Dihydroxy-2-naphthoate  (cytosol)
   Genes: 1423729_._3_._peg_._1686

132. ATP:D-ribose-5-phosphate 1-phosphotransferase (rxn00771_c), EC 2.7.1.18
   ATP + H+ + ribose-5-phosphate ⇌ ADP + Ribose 1,5-bisphosphate  (cytosol)
   Genes: 1423729_._3_._peg_._810

133. rxn03463 (rxn03463_c), EC 2.4.99.8
   CMP-N-acetylneuraminate + GT1a ⇌ CMP + H+ + GQ1  (cytosol)
   Genes: 1423729_._3_._peg_._1098

134. Acylneuraminyl hydrolase (rxn03465_c), EC 3.2.1.18
   Neu5Ac + GT1b ⇌ H2O + GQ1  (cytosol)
   Genes: 1423729_._3_._peg_._167

135. Lactose galactohydrolase (rxn00816_c), EC 3.2.1.108, 3.2.1.23
   H2O + LACT ⇌ D-Glucose + Galactose  (cytosol)
   Genes: 1423729_._3_._peg_._183 or 1423729_._3_._peg_._183

136. D-glucose aldose-ketose-isomerase (rxn00223_c), EC 5.3.1.5
   D-Glucose ⇌ D-Fructose  (cytosol)
   Genes: 1423729_._3_._peg_._513

137. ATP:D-fructose 6-phosphotransferase (rxn00547_c), EC 2.7.1.1, 2.7.1.4
   ATP + D-Fructose ⇌ ADP + H+ + D-fructose-6-phosphate  (cytosol)
   Genes: 1423729_._3_._peg_._1757

138. ITP:D-fructose-6-phosphate 1-phosphotransferase (rxn00557_c), EC 2.7.1.11
   ITP + D-fructose-6-phosphate ⇌ H+ + IDP + D-fructose-1,6-bisphosphate  (cytosol)
   Genes: 1423729_._3_._peg_._1621

139. UTP:D-fructose-6-phosphate 1-phosphotransferase (rxn00556_c), EC 2.7.1.11
   UTP + D-fructose-6-phosphate ⇌ UDP + H+ + D-fructose-1,6-bisphosphate  (cytosol)
   Genes: 1423729_._3_._peg_._1621

140. ADP:D-fructose-6-phosphate 1-phosphotransferase (rxn04043_c), EC 2.7.1.146
   ADP + D-fructose-6-phosphate ⇌ AMP + 2 H+ + D-fructose-1,6-bisphosphate  (cytosol)
   Genes: 1423729_._3_._peg_._540

141. CTP:D-fructose-6-phosphate 1-phosphotransferase (rxn00554_c), EC 2.7.1.11
   CTP + D-fructose-6-phosphate ⇌ H+ + CDP + D-fructose-1,6-bisphosphate  (cytosol)
   Genes: 1423729_._3_._peg_._1621

142. D-Mannitol-1-phosphate:NAD+ 5-oxidoreductase (rxn00546_c), EC 1.1.1.17
   NAD + D-mannitol-1-phosphate ⇌ NADH + H+ + D-fructose-6-phosphate  (cytosol)
   Genes: 1423729_._3_._peg_._1706 or 1423729_._3_._peg_._1706